Purine metabolism in Enterococcus hirae
Subsystem of 1354.41 (emmamglass/PATHGENN), a genome-scale metabolic model of Enterococcus hirae. It holds 81 reactions and 80 genes.
The model file names no subsystems; reactions are grouped by the subsystem or pathway that their identifiers have in BiGG, VMH, KEGG or MetaCyc, so a group may be only a fragment of its pathway.
Identifiers like pmob:HG718_01310 are KEGG genes, often of other species, which seem to stand in for this genome's matching genes.

- PPi + APS -> Sulfate + ATP in the cytosol. Sulfate Adenylyltransferase (EC 2.7.7.4), encoded by pmob:HG718_01310 or rpe:RPE_1761 or gak:X907_0578 or ard:AXF14_08525 or nmv:NITMOv2_0338 or fer:FNB15_04195 or aot:AcetOri_orf00361.
- ATP + APS <-> 3-phosphoadenylylsulfate + ADP + H+ in the cytosol. Adenylylsulfate Kinase (EC 2.7.1.25), encoded by pmob:HG718_01310 or rpe:RPE_1761 or gak:X907_0578 or nmv:NITMOv2_0338 or fer:FNB15_04195 or aot:AcetOri_orf00361.
- ATP -> cAMP + PPi + H+ in the cytosol. Adenylate Cyclase, Nucleus (EC 4.6.1.1), encoded by aba:Acid345_2395 or ter:Tery_3412 or lfs:HFV01_24045 or arp:NIES39_E02730.
- H2O + cAMP -> AMP + H+ in the cytosol. Adenosine 3',5'-Phosphate 5'-Nucleotidohydrolase, Nucleus (EC 3.1.4.17, 3.1.4.53), encoded by ccoh:SAMEA4530647_0482 or sami:SAMIE_1025460.
- GTP -> cGMP + PPi + H+ in the cytosol. Guanylate Cyclase, Nucleus (EC 4.6.1.1, 4.6.1.2), encoded by aba:Acid345_2395 or ter:Tery_3412 or lfs:HFV01_24045 or arp:NIES39_E02730.
- H2O + ATP -> ADP + Phosphate + H+ in the cytosol. 3.6.4.9-RXN (EC 3.6.1.15, 3.6.1.3, 3.6.1.5), encoded by cpas:Clopa_3989 or brd:JL11_10595 or egv:EGCR1_09505 or ccl:Clocl_2208 or als:DJ013_11865 or csr:Cspa_c51660 or vao:FA707_04530 or ehr:EHR_09090 or nmk:CHR53_19670 or saf:SULAZ_1426 or ehr:EHR_09085 or cmq:B840_02390.
- GDP + trdrd <-> dGDP + H2O + trdox in the cytosol. 2'-Deoxyguanosine 5'-diphosphate:oxidized-thioredoxin (EC 1.17.4.1), encoded by faa:HMPREF0389_01621 or ehr:EHR_02385 or ehr:EHR_02380 or ehr:EHR_12480 or jpo:G7058_09485.
- Phosphoenolpyruvate + H+ + dGDP <-> dGTP + Pyruvate in the cytosol. dATP:pyruvate O2-phosphotransferase (EC 2.7.1.40), encoded by edu:LIU_05950.
- GDP + Phosphoenolpyruvate + H+ <-> Pyruvate + GTP in the cytosol. GTP:pyruvate 2-O-phosphotransferase (EC 2.7.1.40), encoded by edu:LIU_05950.
- Phosphoenolpyruvate + H+ + dADP <-> dATP + Pyruvate in the cytosol. dATP:pyruvate 2-O-phosphotransferase (EC 2.7.1.40), encoded by edu:LIU_05950.
- ATP + dADP <-> ADP + dATP in the cytosol. Dadp Phosphotransferase (EC 2.7.4.6), encoded by ehr:EHR_01450.
- ATP + dGDP <-> ADP + dGTP in the cytosol. Dgdp Phosphotransferase (EC 2.7.4.6), encoded by ehr:EHR_01450.
- H2O + dGTP -> PPi + 2 H+ + dGMP in the cytosol. 2'-Deoxyguanosine 5'-triphosphate diphosphohydrolase (EC 3.6.1.-, 3.6.1.19), encoded by gct:GC56T3_0826 or ntr:B0W44_04475.
- dGMP + ATP + H+ <-> ADP + dGDP in the cytosol. Dgmp Phosphotransferase (EC 2.7.4.12, 2.7.4.8), encoded by ehr:EHR_05660 or ehr:EHR_11785.
- H2O + dGMP -> Phosphate + Deoxyguanosine in the cytosol. 2'-Deoxyguanosine 5'-monophosphate phosphohydrolase (EC 3.1.3.5), encoded by pbd:PBOR_07540 or pof:GS400_16015 or cth:Cthe_2359.
- H2O + dGTP <-> Deoxyguanosine + H+ + Triphosphate in the cytosol. dGTP triphosphohydrolase (EC 3.1.5.1), encoded by van:VAA_03144.
- ADP + trdrd <-> dADP + H2O + trdox in the cytosol. 2'-Deoxyadenosine 5'-diphosphate:oxidized-thioredoxin (EC 1.17.4.1), encoded by faa:HMPREF0389_01621 or ehr:EHR_02385 or ehr:EHR_02380 or ehr:EHR_12480 or jpo:G7058_09485.
- ATP + H+ + dAMP <-> ADP + dADP in the cytosol. Atp:Damp Phosphotransferase (EC 2.7.4.11, 2.7.4.3), encoded by ehr:EHR_04455.
- IDP + ATP <-> ITP + ADP in the cytosol. ATP:IDP phosphotransferase (EC 2.7.4.6), encoded by ehr:EHR_01450.
- H2O + ITP -> PPi + 2 H+ + IMP in the cytosol. Inosine 5'-triphosphate pyrophosphohydrolase (EC 3.6.1.-, 3.6.1.19, 3.6.1.8), encoded by gct:GC56T3_0826 or ntr:B0W44_04475.
- IMP + H2O + NAD <-> XMP + NADH + H+ in the cytosol. IMP dehydrogenase (EC 1.1.1.205), encoded by mla:Mlab_1382 or ton:TON_1884 or ehr:EHR_04990.
- ATP + NH3 + XMP -> PPi + AMP + 3 H+ + GMP in the cytosol. Gmp Synthetase (EC 6.3.4.1, 6.3.5.2), encoded by ehr:EHR_04745 or lsz:JCM16776_0247.
- ATP + H+ + GMP <-> ADP + GDP in the cytosol. Guanylate Kinase (EC 2.7.4.8), encoded by ehr:EHR_05660 or ehr:EHR_11785.
- H2O + GMP <-> Phosphate + Guanosine in the cytosol. 5'-AMP nucleotidase (EC 3.1.3.5), encoded by pbd:PBOR_07540 or pof:GS400_16015.
- H2O + Guanosine <-> Guanine + beta-D-Ribofuranose in the cytosol. Guanosine ribohydrolase (EC 3.2.2.1), encoded by ehr:EHR_08435.
- Guanine + PRPP -> GMP + PPi + H+ in the cytosol. Diphosphate 5-Phospho-Alpha-D-Ribosyltransferase (EC 2.4.2.22, 2.4.2.7, 2.4.2.8), encoded by ehr:EHR_12990 or ehr:EHR_05800 or cdf:CD630_23300 or syf:Synpcc7942_2454 or emu:EMQU_1271.
- NADPH + 2 H+ + GMP -> NADP + NH3 + IMP in the cytosol. Inosine-5'-Phosphate:Nadp+ Oxidoreductase (Aminating) (EC 1.6.6.8, 1.7.1.7), encoded by ehr:EHR_12875.
- H2O + IMP <-> Phosphate + Inosine in the cytosol. 5'-AMP nucleotidase (EC 3.1.3.5, 3.1.3.99), encoded by pbd:PBOR_07540 or pof:GS400_16015.
- H2O + Inosine <-> HYXN + beta-D-Ribofuranose in the cytosol. Inosinase (EC 3.2.2.1, 3.2.2.2), encoded by ehr:EHR_08435.
- HYXN + PRPP -> PPi + H+ + IMP in the cytosol. Hypoxanthine Phosphoribosyltransferase (EC 2.4.2.8), encoded by ehr:EHR_05800.
- GTP + L-Aspartate + IMP -> Phosphate + GDP + 2 H+ + Adenylosuccinate in the cytosol. ADENYLOSUCCINATE-SYNTHASE-RXN (EC 6.3.4.4), encoded by ehr:EHR_04815.
- Adenylosuccinate <-> AMP + Fumarate in the cytosol. 6-N-(1,2-dicarboxyethyl)AMP AMP-lyase (EC 4.3.2.2), encoded by ehr:EHR_12950.
- SAICAR <-> AICAR + Fumarate in the cytosol. 6-N-(1,2-Dicarboxyethyl)Amp Amp-Lyase (EC 4.3.2.2), encoded by ehr:EHR_12950.
- 10-Formyltetrahydrofolate + AICAR <-> FAICAR + Tetrahydrofolate in the cytosol. 10-Formyltetrahydrofolate:5'-phosphoribosyl-5-amino-4- (EC 2.1.2.3), encoded by ehr:EHR_12895.
- 10-Formyltetrahydrofolate + GAR <-> H+ + Tetrahydrofolate + N-Formyl-GAR in the cytosol. Phosphoribosylglycinamide Formyltransferase (EC 2.1.2.2), encoded by ehr:EHR_12905.
- N-Formyl-GAR + H2O + ATP + L-Glutamine -> ADP + Phosphate + L-Glutamate + H+ + 5'-Phosphoribosylformylglycinamidine in the cytosol. Phosphoribosylformylglycinamidine Synthase (EC 6.3.5.3), encoded by tnr:Thena_1233.
- 5'-Phosphoribosylformylglycinamidine + ATP <-> AIR + ADP + Phosphate + H+ in the cytosol. Phosphoribosylformylglycinamidine Cyclo-Ligase (EC 6.3.3.1), encoded by bpro:PMF13cell1_05378 or ehr:EHR_12910.
- ATP + H2CO3 + AIR -> 5-phosphoribosyl-5-carboxyaminoimidazole + ADP + Phosphate + 2 H+ in the cytosol. 5-Amino-1-(5-Phospho-D-Ribosyl)Imidazole:Carbon-Dioxide Ligase (Adp-Forming) (EC 6.3.4.18), encoded by edu:LIU_06975.
- FAICAR -> H2O + IMP in the cytosol. IMP 1,2-hydrolase (decyclizing) (EC 2.1.2.3, 3.5.4.10), encoded by ehr:EHR_12895.
- HYXN + Ribose 1-phosphate -> Inosine + Phosphate in the cytosol. Inosine:Phosphate Alpha-D-Ribosyltransferase (EC 2.4.2.1, 2.4.2.15), encoded by ehr:EHR_04665 or ehr:EHR_04660.
- HYXN + deoxyribose-1-phosphate -> Deoxyinosine + Phosphate in the cytosol. Deoxyinosine:orthophosphate ribosyltransferase (EC 2.4.2.1, 2.4.2.4), encoded by ehr:EHR_04665 or ehr:EHR_04660.
- H2O + H+ + Adenine <-> NH3 + HYXN in the cytosol. Adenine aminohydrolase (EC 3.5.4.2), encoded by ehr:EHR_06625.
- H2O + Adenosine <-> Adenine + beta-D-Ribofuranose in the cytosol. N-Ribosyladenine Ribohydrolase (EC 3.2.2.1, 3.2.2.7), encoded by ehr:EHR_08435.
- Adenine + PRPP -> PPi + AMP + H+ in the cytosol. ADENPRIBOSYLTRAN-RXN (EC 2.4.2.7, 2.4.2.8), encoded by ehr:EHR_05800 or syf:Synpcc7942_2454 or emu:EMQU_1271.
- Adenosine + Phosphate <-> Adenine + Ribose 1-phosphate in the cytosol. Purine Nucleoside Phosphorylase (EC 2.4.2.1), encoded by ehr:EHR_04665 or ehr:EHR_04660.
- Adenine + deoxyribose-1-phosphate -> Deoxyadenosine + Phosphate in the cytosol. Deoxyadenosine:orthophosphate ribosyltransferase (EC 2.4.2.1), encoded by ehr:EHR_04665 or ehr:EHR_04660.
- ATP + Deoxyadenosine <-> dAMP + ADP + H+ in the cytosol. ATP:deoxyadenosine 5'-phosphotransferase (EC 2.7.1.76), encoded by ldb:Ldb2196 or lkl:DKL58_09350.
- H2O + dAMP -> Phosphate + Deoxyadenosine in the cytosol. 2'-Deoxyadenosine 5'-monophosphate phosphohydrolase (EC 3.1.3.5), encoded by pbd:PBOR_07540 or pof:GS400_16015 or cth:Cthe_2359.
- H2O + AMP <-> alpha-D-Ribose 5-phosphate + Adenine in the cytosol. Amp Phosphoribohydrolase (EC 3.2.2.4), encoded by plq:AA042_00860.
- XAN + Ribose 1-phosphate -> Xanthosine + Phosphate in the cytosol. Xanthosine:Orthophosphate Ribosyltransferase (EC 2.4.2.-, 2.4.2.1), encoded by ehr:EHR_04665 or ehr:EHR_04660.
- H2O + Xanthosine <-> D-Ribose + XAN in the cytosol. RXN0-363 (EC 3.2.2.1, 3.2.2.8), encoded by ehr:EHR_08435.
- PRPP + XAN -> PPi + H+ + XMP in the cytosol. Xmp:Pyrophosphate Phosphoribosyltransferase (EC 2.4.2.22, 2.4.2.8), encoded by ehr:EHR_12990 or ehr:EHR_05800 or cdf:CD630_23300.
- H2O + ATP + L-Glutamine + XMP -> PPi + AMP + L-Glutamate + 3 H+ + GMP in the cytosol. GMP synthase (EC 6.3.5.2), encoded by ehr:EHR_04745 or lsz:JCM16776_0247.
- H2O + XMP -> Phosphate + Xanthosine in the cytosol. Xanthosine 5'-Phosphate Phosphohydrolase (EC 3.1.3.5), encoded by pbd:PBOR_07540 or pof:GS400_16015.
- Guanine + Ribose 1-phosphate -> Guanosine + Phosphate in the cytosol. Purine Nucleoside Phosphorylase (EC 2.4.2.1, 2.4.2.15), encoded by ehr:EHR_04665 or ehr:EHR_04660.
- Guanine + deoxyribose-1-phosphate -> Deoxyguanosine + Phosphate in the cytosol. Deoxyguanosine:orthophosphate ribosyltransferase (EC 2.4.2.1, 2.4.2.4), encoded by ehr:EHR_04665 or ehr:EHR_04660.
- ->. ATP:ADP phosphatransferase, encoded by ehr:EHR_01450. Closed in the default model.
- ATP + GDP <-> ADP + GTP in the cytosol. Gdp Phosphotransferase (EC 2.7.4.6), encoded by ehr:EHR_01450.
- dIDP + ATP <-> dITP + ADP in the cytosol. Atp:Didp Phosphotransferase (EC 2.7.4.6), encoded by ehr:EHR_01450.
- H2O + dITP -> dIMP + PPi + 2 H+ in the cytosol. 2'-Deoxyinosine-5'-triphosphate pyrophosphohydrolase (EC 3.6.1.-, 3.6.1.19), encoded by gct:GC56T3_0826 or ntr:B0W44_04475.
- ATP + GTP <-> Guanosine 5'-triphosphate,3'-diphosphate + AMP + 2 H+ in the cytosol. Gtp Diphosphokinase (EC 2.7.6.5), encoded by ehr:EHR_02930 or ehr:EHR_06735.
- H2O + Guanosine 5'-triphosphate,3'-diphosphate -> Phosphate + H+ + Guanosine 3',5'-bis(diphosphate) in the cytosol. Guanosine-5'-Triphosphate,3'-Diphosphate Pyrophosphatase (EC 3.6.1.11, 3.6.1.40), encoded by tav:G4V39_10830.
- Guanosine 3',5'-bis(diphosphate) + H2O -> PPi + GDP in the cytosol. Guanosine-3',5'-bis(diphosphate) 3'-pyrophosphohydrolase (EC 3.1.7.2), encoded by ehr:EHR_06735.
- ATP + AMP + H+ <-> 2 ADP in the cytosol. Adenylokinase (EC 2.7.4.3), encoded by ehr:EHR_04455.
- H2O + AMP -> Phosphate + Adenosine in the cytosol. 5'-Nucleotidase (EC 3.1.3.5), encoded by pbd:PBOR_07540 or pof:GS400_16015.
- XTP + H2O -> PPi + 2 H+ + XMP in the cytosol. XTP pyrophosphohydrolase (EC 3.6.1.-, 3.6.1.19, 3.6.1.66), encoded by gct:GC56T3_0826 or ntr:B0W44_04475.
- H2O + GTP -> PPi + 2 H+ + GMP in the cytosol. GTP diphosphohydrolase (diphosphate-forming) (EC 3.6.1.19, 3.6.1.8), encoded by gct:GC56T3_0826 or ntr:B0W44_04475.
- 5'-Phosphoribosyl-4-carboxy-5-aminoimidazole + ATP + L-Aspartate -> ADP + Phosphate + 2 H+ + SAICAR in the cytosol. Phosphoribosylaminoimidazole-Succinocarboxamide Synthetase (EC 6.3.2.6), encoded by ehr:EHR_12940.
- ATP + APS -> AppppA + Sulfate + H+ in the cytosol. APS:ATP adenylyltransferase (EC 2.7.7.53), encoded by mmal:CKJ54_13250.
- H2O + AppppA <-> 2 ADP in the cytosol. Bis(5'-Nucleosyl)-Tetraphosphatase (Symmetrical) (EC 3.6.1.41), encoded by mmt:Metme_0099.
- ATP + ADP -> Phosphate + H+ + AppppA in the cytosol. ADP:ATP adenylyltransferase (EC 2.7.7.53), encoded by mmal:CKJ54_13250.
- ADP + 2 H+ + Carbamoylphosphate -> ATP + CO2 + NH3 in the cytosol. ATP:carbamate phosphotransferase (EC 2.7.2.2), encoded by carc:NY10_818 or ehr:EHR_10230.
- 5'-Phosphoribosyl-4-carboxy-5-aminoimidazole -> 5-phosphoribosyl-5-carboxyaminoimidazole + H+ in the cytosol. 5-carboxyamino-1-(5-phospho-D-ribosyl)imidazole carboxymutase (EC 5.4.99.18), encoded by ehr:EHR_12965.
- H2O + L-Glutamine + PRPP -> 5-Phosphoribosylamine + PPi + L-Glutamate + H+ in the cytosol. Glutamine Ribosylpyrophosphate 5-Phosphate Amidotransferase (EC 2.4.2.14), encoded by ehr:EHR_12920.
- ATP + Glycine + 5-Phosphoribosylamine -> ADP + Phosphate + H+ + GAR in the cytosol. Phosphoribosylglycinamide Synthetase (EC 6.3.4.13), encoded by ehr:EHR_12890.
- ADPribose + H2O -> AMP + 2 H+ + ribose-5-phosphate in the cytosol. Adp-Ribose Pyrophosphatase (EC 3.6.1.-, 3.6.1.13, 3.6.1.21), encoded by ehr:EHR_07025.
- 5-Amino-4-imidazolecarboxyamide + PRPP -> AICAR + PPi + H+ in the cytosol. 1-(5'-Phosphoribosyl)-5-Amino-4-Imidazolecarboxamide:Pyrophosphate Phosphoribosyltransferase (EC 2.4.2.7), encoded by syf:Synpcc7942_2454 or emu:EMQU_1271.
- 2',3'-Cyclic GMP + H2O <-> Gp + H+ in the cytosol. 2',3'-Cyclic GMP 3'-nucleotidohydrolase (EC 3.1.4.16), encoded by ehr:EHR_01475.
- H2O + Gp -> Phosphate + Guanosine in the cytosol. 3'-nucleotidase (GMP) (EC 3.1.3.6), encoded by ehr:EHR_01475.
- 2',3'-Cyclic AMP + H2O <-> 3'-AMP + H+ in the cytosol. 2',3'-Cyclic AMP 3'-nucleotidohydrolase (EC 3.1.4.16), encoded by ehr:EHR_01475.
- H2O + 3'-AMP -> Phosphate + Adenosine in the cytosol. 3'-Adenosine monophosphate phosphohydrolase (EC 3.1.3.6), encoded by ehr:EHR_01475.